Xylene degradation - Pseudonocardia sp. HH130629-09
KEGG pathway pseh00622
Organism: Pseudonocardia sp. HH130629-09 (Prokaryotes > Bacteria > Actinomycetota > Pseudonocardia)
Genes are placed on KEGG's reference pathway by orthology. The organism may not use every step.
Class: Metabolism > Xenobiotics biodegradation and metabolism

## Reactions
4-Methylbenzyl alcohol => p-Tolualdehyde. 4-Methylbenzyl alcohol + NAD+ <=> p-Tolualdehyde + NADH + H+ (R05282, EC 1.1.1.90). Catalysed by aryl-alcohol dehydrogenase: XF36_13810.
2-Methylbenzyl alcohol => 2-Methylbenzaldehyde. 2-Methylbenzyl alcohol + NAD+ <=> 2-Methylbenzaldehyde + NADH + H+ (R05348, EC 1.1.1.90). Catalysed by aryl-alcohol dehydrogenase: XF36_13810.
3-Methylbenzyl alcohol => 3-Methylbenzaldehyde. 3-Methylbenzyl alcohol + NAD+ <=> 3-Methylbenzaldehyde + NADH + H+ (R05347, EC 1.1.1.90). Catalysed by aryl-alcohol dehydrogenase: XF36_13810.
